One subsystem of AGORA 1.03 Bacteroides sp. 1_1_6, a genome-scale metabolic model of Bacteroides sp. 1_1_6: 8 reactions and 10 genes.

1. 4-amino-5-hydroxymethyl-2-methylpyrimidine synthetase
   5-amino-1-(5-phospho-D-ribosyl)imidazole + H2O => 4-Amino-5-hydroxymethyl-2-methylpyrimidine + glycolaldehyde + 0.5 O2 + phosphate  (cytosol)
   Genes: 469586.3.peg.879

2. hydroxymethylpyrimidine kinase (ATP), EC 2.7.1.49
   4-Amino-5-hydroxymethyl-2-methylpyrimidine + ATP => 4-Amino-2-methyl-5-phosphomethylpyrimidine + ADP + H+  (cytosol)
   Genes: 469586.3.peg.675

3. phosphomethylpyrimidine kinase, EC 2.7.4.7
   4-Amino-2-methyl-5-phosphomethylpyrimidine + ATP => 2-Methyl-4-amino-5-hydroxymethylpyrimidine diphosphate + ADP  (cytosol)
   Genes: 469586.3.peg.675

4. thiamine-phosphate diphosphorylase, EC 2.5.1.3
   2-Methyl-4-amino-5-hydroxymethylpyrimidine diphosphate + 4-Methyl-5-(2-phosphoethyl)-thiazole + H+ => Diphosphate + Thiamin monophosphate  (cytosol)
   Genes: 469586.3.peg.877 or 469586.3.peg.882

5. thiamine-phosphate kinase, EC 2.7.4.16
   ATP + Thiamin monophosphate => ADP + Thiamine diphosphate  (cytosol)
   Genes: 469586.3.peg.4949

6. 4-amino-2-methyl-5-phosphomethylpyrimidine synthetase
   5-amino-1-(5-phospho-D-ribosyl)imidazole + H2O + NAD+ => 4-Amino-2-methyl-5-phosphomethylpyrimidine + 2 Formate + 3 H+ + NADH  (cytosol)
   Genes: 469586.3.peg.879

7. thiazole phosphate synthesis
   ATP + L-cysteine + 1-deoxy-D-xylulose 5-phosphate + L-tyrosine => 4-Hydroxy-benzyl alcohol + 4-Methyl-5-(2-phosphoethyl)-thiazole + L-alanine + AMP + CO2 + H2O + H+ + Diphosphate  (cytosol)
   Genes: 469586.3.peg.876 and 469586.3.peg.878 and 469586.3.peg.880 and 469586.3.peg.881

8. Thiamin Pyrophosphokinase (Ec 2.7.6.2)
   ATP + Thiamin => AMP + H+ + Thiamine diphosphate  (cytosol)
   Genes: 469586.3.peg.4366

Subsystem: Thiamine metabolism